AGORA2 Bacillus cereus VD148: Vitamin B2 metabolism
Organism: Bacillus cereus VD148
13 reactions and 16 genes.

- D-ribulose 5-phosphate(2-) -> 3,4-dihydroxy-2-butanone 4-phosphate + Formate + proton in the cytosol. 3,4-Dihydroxy-2-butanone-4-phosphate synthase (EC 4.1.99.12), encoded by 1053237.3.1424_6.peg. MetaNetX MNXR26412.
- 4-(1-D-Ribitylamino)-5-aminouracil + 3,4-dihydroxy-2-butanone 4-phosphate -> 6,7-Dimethyl-8-(1-D-ribityl)lumazine + 2 Water + hydrogenphosphate in the cytosol. riboflavin synthase (EC 2.5.1.9), encoded by 1053237.3.1423_8.peg. MetaNetX MNXR82301.
- 2 6,7-Dimethyl-8-(1-D-ribityl)lumazine -> 4-(1-D-Ribitylamino)-5-aminouracil + Riboflavin in the cytosol. riboflavin synthase (EC 2.5.1.9), encoded by 1053237.3.1425_10.peg. MetaNetX MNXR84099.
- ATP + Riboflavin -> ADP + FMN + proton in the cytosol. Riboflavin Kinase (EC 2.7.1.26), encoded by 1053237.3.1740_17_19.peg. KEGG R00549; MetaNetX MNXR103429.
- ATP + FMN + proton -> Flavin adenine dinucleotide oxidized + Diphosphate in the cytosol. FMN Adenylyltransferase (EC 2.7.7.2), encoded by 1053237.3.1740_17_19.peg. Rhea 17240; KEGG R00161; MetaNetX MNXR95501.
- 2,5-Diamino-6-(ribosylamino)-4-(3H)-pyrimidinone 5-phosphate + Water + proton -> 5-Amino-6-(5-phosphoribosylamino)uracil + Ammonium in the cytosol. diaminohydroxyphosphoribosylaminopryrimidine deaminase (25drapp) (EC 3.5.4.26), encoded by 1053237.3.1426_2_5.peg.
- 5-Amino-6-(5-phosphoribosylamino)uracil + proton + Nicotinamide adenine dinucleotide phosphate - reduced -> 5-Amino-6-(5-phosphoribitylamino)uracil + Nicotinamide adenine dinucleotide phosphate in the cytosol. 5-amino-6-(5-phosphoribosylamino)uracil reductase (EC 1.1.1.193), encoded by 1053237.3.1426_2_5.peg. MetaNetX MNXR745.
- 5-Amino-6-(5-phosphoribitylamino)uracil + Water -> 4-(1-D-Ribitylamino)-5-aminouracil + hydrogenphosphate in the cytosol. pyrimidine phosphatase (EC 3.1.3.-), no gene assigned. MetaNetX MNXR4352.
- 4 Fe2+ + 4 proton + O2 -> 4 Fe3+ + 2 Water in the cytosol. Ferroxidase (EC 1.16.3.1), encoded by IK3_RS17665 or IK3_RS02475. MetaNetX MNXR2250.
- GTP + 3 Water -> 2,5-Diamino-6-hydroxy-4-(5-phosphoribosylamino)-pyrimidine + Formate + 2 proton + Diphosphate in the cytosol. GTP cyclohydrolase II (EC 3.5.4.25), encoded by 1053237.3.1424_6.peg. MetaNetX MNXR2835.
- 2,5-Diamino-6-hydroxy-4-(5-phosphoribosylamino)-pyrimidine + Water + proton -> 5-Amino-6-(5-phosphoribosylamino)uracil + Ammonium in the cytosol. diaminohydroxyphosphoribosylaminopyrimidine deaminase (EC 3.5.4.26), encoded by IK3_RS07050 and IK3_RS07050. MetaNetX MNXR82287.
- ATP + GTP -> AMP + Guanosine 3-diphosphate 5-triphosphate + proton in the cytosol. GTP diphosphokinase (EC 2.7.6.5), encoded by IK3_RS05575 or (IK3_RS05885 or WP_001081482.1 or WP_001262805.1 or IK3_RS21455 or WP_000456209.1). MetaNetX MNXR69192.
- Water + NMN -> hydrogenphosphate + N-Ribosylnicotinamide in the cytosol. 5-Nucleotidase (dTMP) (EC 3.1.3.35, 3.1.3.5, 3.1.3.89), encoded by IK3_RS07095 or IK3_RS11945. MetaNetX MNXR15016.

Genes: 1053237.3.1426_2_5.peg, 1053237.3.1424_6.peg, IK3_RS07050, IK3_RS17665, IK3_RS02475, 1053237.3.1740_17_19.peg, IK3_RS05575, IK3_RS05885, WP_001081482.1, WP_001262805.1, IK3_RS21455, WP_000456209.1, IK3_RS07095, IK3_RS11945, 1053237.3.1423_8.peg, 1053237.3.1425_10.peg